# Sulfur cycle - Massilia forsythiae
KEGG pathway mfy01320
Organism: Massilia forsythiae (Prokaryotes > Bacteria > Betaproteobacteria > Massilia)
Projected from a reference pathway through KEGG orthologs, so not all of it need apply to this organism.
Only part of this genome's gene assignments is listed here.
Class: Pathway map

[Assimilatory sulfate reduction, sulfate => H2S (module M00176, partly present)]
(1) Sulfate => Adenylyl sulfate. ATP + Sulfate <=> Diphosphate + Adenylyl sulfate (R00529, EC 2.7.7.4). Catalysed by sulfate adenylyltransferase subunit 1: HH212_00640; sulfate adenylyltransferase subunit 2: cysD (HH212_00635).
(2) Adenylyl sulfate => 3'-Phosphoadenylyl sulfate. Reaction R00509.
(3) 3'-Phosphoadenylyl sulfate => Sulfite. Thioredoxin + 3'-Phosphoadenylyl sulfate <=> Thioredoxin disulfide + Sulfite + Adenosine 3',5'-bisphosphate (R02021, EC 1.8.4.8). Catalysed by phosphoadenosine phosphosulfate reductase: HH212_00630.
(4) Sulfite => Hydrogen sulfide. Hydrogen sulfide + 3 NADP+ + 3 H2O <=> Sulfite + 3 NADPH + 3 H+ (R00858, EC 1.8.1.2). Catalysed by sulfite reductase (NADPH) flavoprotein alpha-component: HH212_15330; sulfite reductase (NADPH) hemoprotein beta-component: HH212_00620.

[Further reactions]
  Hydrogen sulfide => L-Cysteine. O-Acetyl-L-serine + Hydrogen sulfide <=> L-Cysteine + Acetate (R00897, EC 2.5.1.47). Catalysed by cysteine synthase: cysK (HH212_10840).

[Modules complete in this genome]
  Cysteine biosynthesis, serine => cysteine (M00021)
